Methionine Metabolism in Selenomonas bovis DSM 23594
Subsystem of EMBL GEMs Selenomonas bovis DSM 23594, a genome-scale metabolic model of Selenomonas bovis DSM 23594. It holds 13 reactions and 12 genes.
The model file names no subsystems; reactions are grouped by the subsystem or pathway that their identifiers have in BiGG, VMH, KEGG or MetaCyc, so a group may be only a fragment of its pathway.

reaction | equation | compartment | EC | gene rule | PMID
HSERTA: Homoserine O trans acetylase | Acetyl-CoA + L-Homoserine <-> CoA + O Acetyl L homoserine | cytosol | 2.3.1.31 | WP_019542330.1 or WP_019543501.1 | -
AHSERL2: O acetylhomoserine  thiol  lyase | Hydrogen sulfide + O Acetyl L homoserine -> Acetate + H+ + L-Homocysteine | cytosol | 2.5.1.49 | WP_019543249.1 or WP_019543501.1 | -
AHCi: Adenosylhomocysteinase | S-Adenosyl-L-homocysteine + H2O <-> Adenosine + L-Homocysteine | cytosol | 3.3.1.1 | WP_026327715.1 | -
CYSTS: Cystathionine beta synthase | L-Homocysteine + L-Serine -> L-Cystathionine + H2O | cytosol | 4.2.1.22 | - | -
CYSTL: Cystathionine b-lyase | L-Cystathionine + H2O -> L-Homocysteine + Ammonium + Pyruvate | cytosol | 4.4.1.8 | WP_019543470.1 or WP_019543471.1 | -
HCYSMT: Homocysteine S-methyltransferase | S-Adenosyl-L-methionine + L-Homocysteine -> S-Adenosyl-L-homocysteine + H+ + L-Methionine | cytosol | 2.1.1.10 | WP_019541937.1 | -
AHCYSNS: S-adenosylhomocysteine nucleosidase | S-Adenosyl-L-homocysteine + H2O -> Adenine + S-Ribosyl-L-homocysteine | cytosol | 3.2.2.9 | WP_019542511.1 | -
CYTOM: Cytosine 5 methyltransferase | S-Adenosyl-L-methionine + Cytosine <-> S-Adenosyl-L-homocysteine + H+ + 5-Methylcytosine | cytosol | 2.1.1.37 | WP_019543825.1 | -
METAT: Methionine adenosyltransferase | ATP + H2O + L-Methionine -> S-Adenosyl-L-methionine + Phosphate + Diphosphate | cytosol | 2.5.1.6 | WP_019542692.1 | -
METGL: Methionine g lyase | H2O + L-Methionine -> 2-Oxobutanoate + Ammonium + Methanethiol | cytosol | 4.4.1.11 | WP_019543378.1 | -
METS: Methionine synthase | 5-Methyltetrahydrofolate + L-Homocysteine -> H+ + L-Methionine + 5,6,7,8-Tetrahydrofolate | cytosol | 2.1.1.13 | WP_019543433.1 | -
HSST: Homoserine O-succinyltransferase | L-Homoserine + Succinyl-CoA -> CoA + O-Succinyl-L-homoserine | cytosol | 2.3.1.46 | WP_019542330.1 | -
SHSL2r: O-succinylhomoserine lyase (H2S) | Hydrogen sulfide + O-Succinyl-L-homoserine -> H+ + L-Homocysteine + Succinate | cytosol | 2.5.1.48 | WP_019543501.1 | -